Pyrimidine metabolism in Lactiplantibacillus plantarum
Subsystem of Lactobacillus plantarum strain Nizo2766 (Tjmoutinho/Lactobacillus), a genome-scale metabolic model of Lactiplantibacillus plantarum. It holds 43 reactions and 41 genes.
The model file names no subsystems; reactions are grouped by the subsystem or pathway that their identifiers have in BiGG, VMH, KEGG or MetaCyc, so a group may be only a fragment of its pathway.

1. ATP:CMP phosphotransferase (rxn00364_c), EC 2.7.4.14, 2.7.4.25
   ATP + CMP + H+ ⇌ ADP + CDP  (cytosol)
   Genes: 1590_._212_._peg_._2859

2. 2'-Deoxycytidine diphosphate:oxidized-thioredoxin 2'-oxidoreductase (rxn06076_c), EC 1.17.4.1
   CDP + trdrd → H2O + dCDP + trdox  (cytosol)
   Genes: 1590_._212_._peg_._1090 and 1590_._212_._peg_._776 and 1590_._212_._peg_._777

3. ATP:dCDP phosphotransferase (rxn01673_c), EC 2.7.4.6
   ATP + dCDP ⇌ ADP + dCTP  (cytosol)
   Genes: 1590_._212_._peg_._921

4. ATP:dCMP phosphotransferase (rxn01219_c), EC 2.7.4.14, 2.7.4.25
   ATP + H+ + dCMP ⇌ ADP + dCDP  (cytosol)
   Genes: 1590_._212_._peg_._2859

5. NADPH:oxidized-thioredoxin oxidoreductase (rxn05289_c), EC 1.6.4.5, 1.8.1.9
   NADPH + H+ + trdox ⇌ NADP + trdrd  (cytosol)
   Genes: 1590_._212_._peg_._3049 or 1590_._212_._peg_._3122

6. 2'-Deoxyuridine 5'-triphosphate:oxydized-thioredoxin 2'-oxidoreductase (rxn05235_c), EC 1.17.4.2
   CTP + trdrd → H2O + dCTP + trdox  (cytosol)
   Genes: 1590_._212_._peg_._524

7. 2'-Deoxyuridine 5'-triphosphate:oxydized-thioredoxin 2'-oxidoreductase (rxn05236_c), EC 1.17.4.2
   UTP + trdrd → H2O + dUTP + trdox  (cytosol)
   Genes: 1590_._212_._peg_._524

8. ATP:dUDP phosphotransferase (rxn01678_c), EC 2.7.4.6
   ATP + dUDP ⇌ ADP + dUTP  (cytosol)
   Genes: 1590_._212_._peg_._921

9. dUTP nucleotidohydrolase (rxn01519_c), EC 3.6.1.19, 3.6.1.23
   H2O + dUTP → PPi + 2 H+ + dUMP  (cytosol)
   Genes: 1590_._212_._peg_._753 or 1590_._212_._peg_._1834

10. ATP:deoxyuridine 5'-phosphotransferase (rxn01518_c), EC 2.7.1.21
   ATP + Deoxyuridine ⇌ ADP + H+ + dUMP  (cytosol)
   Genes: 1590_._212_._peg_._2712

11. ATP:dUMP phosphotransferase (rxn01517_c), EC 2.7.4.4, 2.7.4.9
   ATP + H+ + dUMP ⇌ ADP + dUDP  (cytosol)
   Genes: 1590_._212_._peg_._2403

12. 5,10-Methylenetetrahydrofolate:dUMP C-methyltransferase (rxn01520_c), EC 2.1.1.45
   5-10-Methylenetetrahydrofolate + dUMP → dTMP + Dihydrofolate  (cytosol)
   Genes: 1590_._212_._peg_._2870

13. ATP:thymidine 5'-phosphotransferase (rxn01143_c), EC 2.7.1.21
   ATP + Thymidine ⇌ ADP + H+ + dTMP  (cytosol)
   Genes: 1590_._212_._peg_._2712

14. ATP:dTMP phosphotransferase (rxn01513_c), EC 2.7.4.12, 2.7.4.13, 2.7.4.9
   ATP + H+ + dTMP ⇌ ADP + dTDP  (cytosol)
   Genes: 1590_._212_._peg_._3066

15. ATP:dTDP phosphotransferase (rxn01512_c), EC 2.7.4.6
   ATP + dTDP ⇌ ADP + TTP  (cytosol)
   Genes: 1590_._212_._peg_._921

16. 2'-Deoxyuridine 5'-diphosphate:oxidized-thioredoxin 2'-oxidoreductase (rxn06075_c), EC 1.17.4.1
   UDP + trdrd → H2O + dUDP + trdox  (cytosol)
   Genes: 1590_._212_._peg_._1090 and 1590_._212_._peg_._776 and 1590_._212_._peg_._777

17. ATP:CDP phosphotransferase (rxn00409_c), EC 2.7.4.6
   ATP + CDP ⇌ ADP + CTP  (cytosol)
   Genes: 1590_._212_._peg_._921

18. UTP:ammonia ligase(ADP-forming) (rxn00410_c), EC 6.3.4.2
   ATP + NH3 + UTP ⇌ ADP + Phosphate + CTP + 2 H+  (cytosol)
   Genes: 1590_._212_._peg_._904 or 1590_._212_._peg_._3135

19. dCMP aminohydrolase (rxn01217_c), EC 3.5.4.12
   H2O + H+ + dCMP → NH3 + dUMP  (cytosol)
   Genes: 1590_._212_._peg_._2254

20. Orotidine-5'-phosphate:diphosphate phospho-alpha-D-ribosyl-transferase (rxn01362_c), EC 2.4.2.10
   PRPP + Orotate → PPi + H+ + Orotidylic acid  (cytosol)
   Genes: 1590_._212_._peg_._1111 or 1590_._212_._peg_._1132

21. orotidine-5'-phosphate carboxy-lyase (UMP-forming) (rxn00710_c), EC 4.1.1.23
   H+ + Orotidylic acid → CO2 + UMP  (cytosol)
   Genes: 1590_._212_._peg_._1112

22. GTP:uridine 5'-phosphotransferase (rxn00713_c), EC 2.7.1.48
   GTP + Uridine ⇌ GDP + H+ + UMP  (cytosol)
   Genes: 1590_._212_._peg_._2450

23. ATP:UMP phosphotransferase (rxn00119_c), EC 2.7.4.14, 2.7.4.22, 2.7.4.4
   ATP + H+ + UMP ⇌ ADP + UDP  (cytosol)
   Genes: 1590_._212_._peg_._122 or 1590_._212_._peg_._2403

24. ATP:uridine 5'-phosphotransferase (rxn00709_c), EC 2.7.1.48
   ATP + Uridine ⇌ ADP + H+ + UMP  (cytosol)
   Genes: 1590_._212_._peg_._2450

25. ITP:uridine 5'-phosphotransferase (rxn00715_c), EC 2.7.1.48
   ITP + Uridine ⇌ H+ + IDP + UMP  (cytosol)
   Genes: 1590_._212_._peg_._2450

26. ITP:cytidine 5'-phosphotransferase (rxn00707_c), EC 2.7.1.48
   ITP + Cytidine ⇌ CMP + H+ + IDP  (cytosol)
   Genes: 1590_._212_._peg_._2859

27. (S)-Dihydroorotate amidohydrolase (rxn01465_c), EC 3.5.2.3
   H2O + S-Dihydroorotate ⇌ H+ + N-Carbamoyl-L-aspartate  (cytosol)
   Genes: 1590_._212_._peg_._1116

28. GTP:cytidine 5'-phosphotransferase (rxn00369_c), EC 2.7.1.-, 2.7.1.48
   GTP + Cytidine ⇌ GDP + CMP + H+  (cytosol)
   Genes: 1590_._212_._peg_._2450

29. 2',3'-Cyclic CMP 3'-nucleotidohydrolase (rxn02762_c), EC 3.1.4.16
   H2O + 2',3'-Cyclic CMP → H+ + 3'-CMP  (cytosol)
   Genes: 1590_._212_._peg_._1840

30. 5,6-Dihydrouracil:NAD+ oxidoreductase (rxn00719_c), EC 1.3.1.1
   NAD + Hydrouracil ⇌ NADH + H+ + Uracil  (cytosol)
   Genes: 1590_._212_._peg_._2113

31. uracil hydro-lyase (adding D-ribose 5-phosphate;pseudouridine-5'-phosphate-forming) (rxn00776_c), EC 3.2.-.-, 4.2.1.70
   Uracil + ribose-5-phosphate → H2O + Pseudouridine 5'-phosphate  (cytosol)
   Genes: 1590_._212_._peg_._1772 and 1590_._212_._peg_._2854 and 1590_._212_._peg_._614

32. UMP:diphosphate phospho-alpha-D-ribosyltransferase (rxn00711_c), EC 2.4.2.9
   Uracil + PRPP → PPi + H+ + UMP  (cytosol)
   Genes: (1590_._212_._peg_._1118 or 1590_._212_._peg_._1773) and 1590_._212_._peg_._2707

33. Uridine:phosphate alpha-D-ribosyltransferase (rxn01366_c), EC 2.4.2.2, 2.4.2.3
   Phosphate + Uridine ⇌ Uracil + Ribose 1-phosphate  (cytosol)
   Genes: 1590_._212_._peg_._282

34. 2',3'-Cyclic UMP 3'-nucleotidohydrolase (rxn02522_c), EC 3.1.4.16
   H2O + 2',3'-Cyclic UMP → H+ + 3'-UMP  (cytosol)
   Genes: 1590_._212_._peg_._1840

35. hydrogen-carbonate:L-glutamine amido-ligase (ADP-forming, carbamate-phosphorylating) (rxn00414_c), EC 6.3.5.5
   H2O + 2 ATP + L-Glutamine + H2CO3 → 2 ADP + Phosphate + L-Glutamate + 2 H+ + Carbamoylphosphate  (cytosol)
   Genes: (1590_._212_._peg_._1114 or 1590_._212_._peg_._1775 or 1590_._212_._peg_._877 or 1590_._212_._peg_._878) and (1590_._212_._peg_._1115 or 1590_._212_._peg_._1774 or 1590_._212_._peg_._876)

36. Carbamoyl-phosphate:L-aspartate carbamoyltransferase (rxn01018_c), EC 2.1.3.2
   L-Aspartate + Carbamoylphosphate → Phosphate + H+ + N-Carbamoyl-L-aspartate  (cytosol)
   Genes: 1590_._212_._peg_._1117

37. ATP:cytidine 5'-phosphotransferase (rxn00365_c), EC 2.7.1.-, 2.7.1.213, 2.7.1.48
   ATP + Cytidine ⇌ ADP + CMP + H+  (cytosol)
   Genes: 1590_._212_._peg_._2450

38. Deoxycytidine aminohydrolase (rxn01800_c), EC 3.5.4.14, 3.5.4.5
   H2O + H+ + Deoxycytidine → NH3 + Deoxyuridine  (cytosol)
   Genes: 1590_._212_._peg_._2415

39. Cytidine aminohydrolase (rxn01368_c), EC 3.5.4.5
   H2O + H+ + Cytidine → NH3 + Uridine  (cytosol)
   Genes: 1590_._212_._peg_._2415

40. 5,6-Dihydrothymine:NAD+ oxidoreductase (rxn01027_c), EC 1.3.1.1
   NAD + Dihydrothymine ⇌ NADH + H+ + Thymine  (cytosol)
   Genes: 1590_._212_._peg_._2113

41. ATP:UDP phosphotransferase (rxn00117_c), EC 2.7.4.6
   ATP + UDP ⇌ ADP + UTP  (cytosol)
   Genes: 1590_._212_._peg_._921

42. UTP:L-glutamine amido-ligase (ADP-forming) (rxn00412_c), EC 6.3.4.2
   H2O + ATP + L-Glutamine + UTP → ADP + Phosphate + L-Glutamate + CTP + 2 H+  (cytosol)
   Genes: 1590_._212_._peg_._904 or 1590_._212_._peg_._3135

43. UTP:cytidine 5'-phosphotransferase (rxn00368_c), EC 2.7.1.48
   UTP + Cytidine ⇌ UDP + CMP + H+  (cytosol)
   Genes: 1590_._212_._peg_._2450

Genes: 1590_._212_._peg_._2859, 1590_._212_._peg_._921, 1590_._212_._peg_._524, 1590_._212_._peg_._1112, 1590_._212_._peg_._2254, 1590_._212_._peg_._1111, 1590_._212_._peg_._1132, 1590_._212_._peg_._1116, 1590_._212_._peg_._2450, 1590_._212_._peg_._1840, 1590_._212_._peg_._2712, 1590_._212_._peg_._2113, 1590_._212_._peg_._1772, 1590_._212_._peg_._2854, 1590_._212_._peg_._614, 1590_._212_._peg_._1118, 1590_._212_._peg_._1773, 1590_._212_._peg_._2707, 1590_._212_._peg_._904, 1590_._212_._peg_._3135, 1590_._212_._peg_._1117, 1590_._212_._peg_._1114, 1590_._212_._peg_._1775, 1590_._212_._peg_._877, 1590_._212_._peg_._878, 1590_._212_._peg_._1115, 1590_._212_._peg_._1774, 1590_._212_._peg_._876, 1590_._212_._peg_._282, 1590_._212_._peg_._2403, 1590_._212_._peg_._2415, 1590_._212_._peg_._1090, 1590_._212_._peg_._776, 1590_._212_._peg_._777, 1590_._212_._peg_._122, 1590_._212_._peg_._753, 1590_._212_._peg_._1834, 1590_._212_._peg_._3066, 1590_._212_._peg_._3049, 1590_._212_._peg_._3122, 1590_._212_._peg_._2870